# Cardiolipin Biosynthesis CL(18:0/18:0/18:1(11Z)/16:0) (SMP0078227, PW079243)

Organism: Bos taurus
Category: Metabolite Pathway / Metabolic
Propagated by homology from SMP0028029

## Summary
Cardiolipin (CL) is an important component of the inner mitochondrial membrane where it constitutes about 20% of the total lipid composition. It is essential for the optimal function of numerous enzymes that are involved in mitochondrial energy metabolism. (Wikipedia) Cardiolipin biosynthesis occurs mainly in the mitochondria, but there also exists an alternative synthesis route for CDP-diacylglycerol that takes place in the endoplasmic reticulum. This second route may supplement this pathway. All membrane-localized enzymes are coloured dark green in the image. First, dihydroxyacetone phosphate (or glycerone phosphate) from glycolysis is used by the cytosolic enzyme glycerol-3-phosphate dehydrogenase [NAD(+)] to synthesize sn-glycerol 3-phosphate. Second, the mitochondrial outer membrane enzyme glycerol-3-phosphate acyltransferase esterifies an acyl-group to the sn-1 position of sn-glycerol 3-phosphate to form 1-acyl-sn-glycerol 3-phosphate (lysophosphatidic acid or LPA). Third, the enzyme 1-acyl-sn-glycerol-3-phosphate acyltransferase converts LPA into phosphatidic acid (PA or 1,2-diacyl-sn-glycerol 3-phosphate) by esterifying an acyl-group to the sn-2 position of the glycerol backbone. PA is then transferred to the inner mitochondrial membrane to continue cardiolipin synthesis. Fourth, magnesium-dependent phosphatidate cytidylyltransferase catalyzes the conversion of PA into CDP-diacylglycerol. Fifth, CDP-diacylglycerol--glycerol-3-phosphate 3-phosphatidyltransferase synthesizes phosphatidylglycerophosphate (PGP). Sixth, phosphatidylglycerophosphatase and protein-tyrosine phosphatase dephosphorylates PGP to form phosphatidylglycerol (PG). Last, cardiolipin synthase catalyzes the synthesis of cardiolipin by transferring a phosphatidyl group from a second CDP-diacylglycerol to PG. It requires a divalent metal cation cofactor.

## Reactions
1. NADH + Dihydroxyacetone phosphate + Hydrogen Ion => NAD + Glycerol 3-phosphate; enzyme: Glycerol-3-phosphate dehydrogenase [NAD(+)], cytoplasmic (GPD1)
2. Stearoyl-CoA + Glycerol 3-phosphate => Coenzyme A + LPA(18:0/0:0); enzyme: Dihydroxyacetone phosphate acyltransferase (GNPAT)
3. Stearoyl-CoA + LPA(18:0/0:0) => Coenzyme A + PA(18:0/18:0); enzyme: 1-acyl-sn-glycerol-3-phosphate acyltransferase delta (AGPAT4)
4. Transport: PA(18:0/18:0) [Mitochondrial Outer Membrane] => PA(18:0/18:0) [Mitochondrial Inner Membrane]
5. Cytidine triphosphate + PA(18:0/18:0) => Pyrophosphate + CDP-DG(18:0/18:0); enzyme: Phosphatidate cytidylyltransferase 2 (CDS2); EC 2.7.7.41
6. CDP-DG(18:0/18:0) + Glycerol 3-phosphate => Cytidine monophosphate + PGP(18:0/18:0); enzyme: CDP-diacylglycerol--glycerol-3-phosphate 3-phosphatidyltransferase, mitochondrial (PGS1); EC 2.7.8.5
7. Water + PGP(18:0/18:0) => PG(18:0/18:0) + Phosphate; enzyme: Protein tyrosine phosphatase, mitochondrial 1 (PTPMT1)
8. PG(18:0/18:0) + CDP-DG(18:1(11Z)/16:0) => Cytidine monophosphate + CL(18:0/18:0/18:1(11Z)/16:0); enzyme: CRLS1 protein (CRLS1)

## Linked pathways
Glycolysis via Dihydroxyacetone phosphate

## Proteins
Glycerol-3-phosphate dehydrogenase [NAD(+)], cytoplasmic (GPD1, Q5EA88); Phosphatidate cytidylyltransferase 2 (CDS2, A0JNC1); Dihydroxyacetone phosphate acyltransferase (GNPAT, A4IF87); CDP-diacylglycerol--glycerol-3-phosphate 3-phosphatidyltransferase, mitochondrial (PGS1, Q2KJ28); CRLS1 protein (CRLS1, A5PJS7); Protein tyrosine phosphatase, mitochondrial 1 (PTPMT1, Q2NKZ7); 1-acyl-sn-glycerol-3-phosphate acyltransferase delta (AGPAT4, Q5E9R2)

## Metabolites
CDP-DG(18:0/18:0); CDP-DG(18:1(11Z)/16:0); CL(18:0/18:0/18:1(11Z)/16:0); Coenzyme A; Cytidine monophosphate; Cytidine triphosphate; Dihydroxyacetone phosphate; Glycerol 3-phosphate; Hydrogen Ion; LPA(18:0/0:0); NAD; NADH; PA(18:0/18:0); PG(18:0/18:0); PGP(18:0/18:0); Phosphate; Pyrophosphate; Stearoyl-CoA; Water

## References
PMID 22409430, PMID 16305752, PMID 19393038